KBase model GCF_000214435.1: Histidine metabolism
Organism: Desulfotomaculum nigrificans CO-1-SRB
10 reactions and 10 genes.
The model file names no subsystems; reactions are grouped by the subsystem or pathway that their identifiers have in BiGG, VMH, KEGG or MetaCyc, so a group may be only a fragment of its pathway.

1. 5-Amino-2-oxopentanoate:2-oxoglutarate aminotransferase, EC 2.6.1.9
   2-Oxoglutarate + L-histidinol-phosphate <=> L-Glutamate + imidazole acetol-phosphate  (cytosol)
   Genes: DESCA_RS09000
   KEGG R03243

2. 1-(5-phospho-D-ribosyl)-ATP:diphosphate phospho-alpha-D-ribosyl-transferase, EC 2.4.2.17
   ATP + PRPP => PPi + H+ + Phosphoribosyl-ATP  (cytosol)
   Genes: DESCA_RS09010 or DESCA_RS09015
   KEGG R01071

3. Phosphoribosyl-ATP pyrophosphohydrolase, EC 3.6.1.31
   H2O + Phosphoribosyl-ATP => PPi + 2 H+ + Phosphoribosyl-AMP  (cytosol)
   Genes: DESCA_RS08965
   KEGG R04035

4. 1-(5-phospho-D-ribosyl)-AMP 1,6-hydrolase, EC 3.5.4.19
   H2O + Phosphoribosyl-AMP <=> phosphoribosylformiminoaicar-phosphate  (cytosol)
   Genes: DESCA_RS08965
   KEGG R04037

5. N-(5'-Phospho-D-ribosylformimino)-5-amino-1- (5''-phospho-D-ribosyl)-4-imidazolecarboxamide ketol-isomerase, EC 5.3.1.16
   H+ + phosphoribosylformiminoaicar-phosphate <=> phosphoribulosylformimino-AICAR-phosphate  (cytosol)
   Genes: DESCA_RS08975
   KEGG R04640

6. Imidazole-glycerol-3-phosphate synthase, EC 2.4.2.-, 4.1.3.-, 4.3.2.10
   L-Glutamine + phosphoribulosylformimino-AICAR-phosphate => L-Glutamate + 2 H+ + D-erythro-imidazol-glycerol-phosphate + AICAR  (cytosol)
   Genes: DESCA_RS08970 and DESCA_RS08980
   KEGG R04558

7. D-erythro-1-(Imidazol-4-yl)glycerol 3-phosphate hydro-lyase, EC 4.2.1.19
   D-erythro-imidazol-glycerol-phosphate => H2O + imidazole acetol-phosphate  (cytosol)
   Genes: DESCA_RS08985
   KEGG R03457

8. L-Histidinol-phosphate phosphohydrolase, EC 3.1.3.15
   H2O + L-histidinol-phosphate => Phosphate + L-Histidinol  (cytosol)
   Genes: DESCA_RS06270
   KEGG R03013

9. L-Histidinol:NAD+ oxidoreductase, EC 1.1.1.23
   NAD + L-Histidinol <=> NADH + H+ + L-Histidinal  (cytosol)
   Genes: DESCA_RS09005
   KEGG R03012

10. L-Histidinal:NAD+ oxidoreductase, EC 1.1.1.23
   H2O + NAD + L-Histidinal => NADH + 2 H+ + L-Histidine  (cytosol)
   Genes: DESCA_RS09005
   KEGG R01163